One subsystem of AAA278O22Balanced (celawson87/reverseEcology), a genome-scale metabolic model of an organism or community that the file does not name: 3 reactions and 1 gene.

reaction | equation | compartment | EC | gene rule | PMID
1,4-beta-D-Glucan glucohydrolase | H2O + CELB → 2 D-Glucose | cytoplasm | 3.2.1.74, 3.2.1.21 | kb|g.236177.CDS.472 | -
beta-glucosidase (methyl-alpha-D-glucoside) | H2O + alpha-Methyl-D-glucoside ⇌ D-Glucose + Methanol | cytoplasm | 3.2.1.21 | kb|g.236177.CDS.472 | -
beta-glucosidase | H2O + beta-Methylglucoside ⇌ D-Glucose + Methanol | cytoplasm | 3.2.1.21 | kb|g.236177.CDS.472 | -

Subsystem: Beta-Glucoside Metabolism|Fructooligosaccharides(FOS) and Raffinose Utilization|Sugar utilization in Thermotogales|Sucrose Metabolism